One subsystem of EMBL GEMs Staphylococcus xylosus HKUOPL8, a genome-scale metabolic model of Staphylococcus xylosus HKUOPL8: 7 reactions and 6 genes.
The model file names no subsystems; reactions are grouped by the subsystem or pathway that their identifiers have in BiGG, VMH, KEGG or MetaCyc, so a group may be only a fragment of its pathway.

- Allantoin + H2O -> Allantoate + H+ in the cytosol. Allantoinase (EC 3.5.2.5), encoded by allB.
- ATP + CO2 + Ammonium <-> ADP + Carbamoyl phosphate + 2 H+ in the cytosol. Carbamate kinase (EC 2.7.2.2), encoded by arcC.
- Nicotinamide adenine dinucleotide - reduced + 2 Nitric oxide + 2 O2 -> H+ + Nicotinamide adenine dinucleotide + 2 Nitrate in the cytosol. Nitric oxide dioxygenase (EC 1.14.12.17), encoded by WP_038678257.1.
- Nicotinamide adenine dinucleotide phosphate - reduced + 2 Nitric oxide + 2 O2 -> H+ + Nicotinamide adenine dinucleotide phosphate + 2 Nitrate in the cytosol. Nitric oxide dioxygenase (EC 1.14.12.17), encoded by WP_038678257.1.
- 4 H+ + 3 Nicotinamide adenine dinucleotide - reduced + Nitrite -> H2O + 3 Nicotinamide adenine dinucleotide + Ammonium hydroxide in the cytosol. Nitrite reductase (NADH), encoded by nirD and WP_038679073.1.
- 4 H+ + 3 Nicotinamide adenine dinucleotide phosphate - reduced + Nitrite -> H2O + 3 Nicotinamide adenine dinucleotide phosphate + Ammonium hydroxide in the cytosol. Nitrite reductase (NADPH) (EC 1.7.1.4), encoded by nirD and WP_038679073.1.
- 2 H+ + H2O + (-)-Ureidoglycolate -> CO2 + Glyoxylate + 2 Ammonium in the cytosol. Ureidoglycolate hydrolase (EC 3.5.3.19), encoded by DYA11_RS12090.

Subsystem: Nitrogen metabolism